Cardiolipin Biosynthesis CL(16:1(9Z)/22:6(4Z,7Z,10Z,13Z,16Z,19Z)/16:1(9Z)/18:0) (SMP0211696)

Organism: Homo sapiens
Category: Metabolic

Summary:
Cardiolipin (CL) is an important component of the inner mitochondrial membrane where it constitutes about 20% of the total lipid composition. It is essential for the optimal function of numerous enzymes that are involved in mitochondrial energy metabolism (Wikipedia). Cardiolipin biosynthesis occurs mainly in the mitochondria, but there also exists an alternative synthesis route for CDP-diacylglycerol that takes place in the endoplasmic reticulum. This second route may supplement this pathway. All membrane-localized enzymes are coloured dark green in the image. First, dihydroxyacetone phosphate (or glycerone phosphate) from glycolysis is used by the cytosolic enzyme glycerol-3-phosphate dehydrogenase [NAD(+)] to synthesize sn-glycerol 3-phosphate. Second, the mitochondrial outer membrane enzyme glycerol-3-phosphate acyltransferase esterifies an acyl-group to the sn-1 position of sn-glycerol 3-phosphate to form 1-acyl-sn-glycerol 3-phosphate (lysophosphatidic acid or LPA). Third, the enzyme 1-acyl-sn-glycerol-3-phosphate acyltransferase converts LPA into phosphatidic acid (PA or 1,2-diacyl-sn-glycerol 3-phosphate) by esterifying an acyl-group to the sn-2 position of the glycerol backbone. PA is then transferred to the inner mitochondrial membrane to continue cardiolipin synthesis. Fourth, magnesium-dependent phosphatidate cytidylyltransferase catalyzes the conversion of PA into CDP-diacylglycerol. Fifth, CDP-diacylglycerol--glycerol-3-phosphate 3-phosphatidyltransferase synthesizes phosphatidylglycerophosphate (PGP). Sixth, phosphatidylglycerophosphatase and protein-tyrosine phosphatase dephosphorylates PGP to form phosphatidylglycerol (PG). Last, cardiolipin synthase catalyzes the synthesis of cardiolipin by transferring a phosphatidyl group from a second CDP-diacylglycerol to PG. It requires a divalent metal cation cofactor.

Proteins:
Glycerol-3-phosphate dehydrogenase [NAD(+)], cytoplasmic (GPD1, P21695); 1-Acyl-sn-glycerol-3-phosphate acyltransferase epsilon (AGPAT5, Q9NUQ2); Phosphatidate cytidylyltransferase 2 (CDS2, O95674); CDP-diacylglycerol--glycerol-3-phosphate 3-phosphatidyltransferase, mitochondrial (PGS1, Q32NB8); Phosphatidylglycerophosphatase and protein-tyrosine phosphatase 1 (PTPMT1, Q8WUK0); Cardiolipin synthase (CRLS1, Q9UJA2); Glycerol-3-phosphate acyltransferase

Genes in the diagram:
GPAM

Metabolites:
CDP-DG(16:1(9Z)/18:0); CDP-DG(16:1(9Z)/22:6(4Z,7Z,10Z,13Z,16Z,19Z)); Coenzyme A; Cytidine monophosphate; Cytidine triphosphate; Dihydroxyacetone phosphate; Docosahexaenoyl-CoA; Glycerol 3-phosphate; Hydrogen Ion; LysoPA(16:1(9Z)/0:0); NAD; NADH; PA(16:1(9Z)/22:6(4Z,7Z,10Z,13Z,16Z,19Z)); PG(16:0/16:0); PGP(16:1(9Z)/22:6(4Z,7Z,10Z,13Z,16Z,19Z)); Phosphate; Pyrophosphate; Water

Reactions among these elements:
1. Dihydroxyacetone phosphate + NADH => Glycerol 3-phosphate + NAD; catalysed by Glycerol-3-phosphate dehydrogenase [NAD(+)], cytoplasmic (GPD1)
2. LysoPA(16:1(9Z)/0:0) + Docosahexaenoyl-CoA => PA(16:1(9Z)/22:6(4Z,7Z,10Z,13Z,16Z,19Z)) + Coenzyme A; catalysed by 1-Acyl-sn-glycerol-3-phosphate acyltransferase epsilon (AGPAT5)
3. Cytidine triphosphate + PA(16:1(9Z)/22:6(4Z,7Z,10Z,13Z,16Z,19Z)) => Pyrophosphate + CDP-DG(16:1(9Z)/22:6(4Z,7Z,10Z,13Z,16Z,19Z)); catalysed by Phosphatidate cytidylyltransferase 2 (CDS2)
4. CDP-DG(16:1(9Z)/22:6(4Z,7Z,10Z,13Z,16Z,19Z)) + Glycerol 3-phosphate => PGP(16:1(9Z)/22:6(4Z,7Z,10Z,13Z,16Z,19Z)) + Cytidine monophosphate; catalysed by CDP-diacylglycerol--glycerol-3-phosphate 3-phosphatidyltransferase, mitochondrial (PGS1)

References:
PMID 16678169, PMID 21173190, PMID 22409430, PMID 16460752, PMID 24549054, PMID 7772607, PMID 14702039, PMID 17974005